Folate biosynthesis in an organism or community that the file does not name
Subsystem of S17_minglc_871_04-11-2021 (andreas-wagner-uzh/community-assembly-2022), a genome-scale metabolic model of an organism or community that the file does not name. It holds 3 reactions.
The model file names no subsystems; reactions are grouped by the subsystem or pathway that their identifiers have in BiGG, VMH, KEGG or MetaCyc, so a group may be only a fragment of its pathway.

1. 2-Amino-4-hydroxy-6-hydroxymethyl-7,8-dihydropteridine-
   4abz + 2-Amino-4-hydroxy-6-hydroxymethyl-7-8-dihydropteridinediphosphate → PPi + dhpt  (cytosol)

2. 2-Amino-4-hydroxy-6-(D-erythro-1,2,3-trihydroxypropyl)-7,8-
   dhnpt → gcald + 6-hydroxymethyl dihydropterin  (cytosol)

3. 2-Amino-4-hydroxy-6-hydroxymethyl-7,8-dihydropteridine:4-
   4abz + 6-hydroxymethyl dihydropterin → H2O + dhpt  (cytosol)